Glycerol-3-phosphate dehydrogenase [NAD(+)], cytoplasmic (gene GPD1, UniProt P21695, HMDBP00837, locus 12q12-q13); also called GPD-C, GPDH-C (part 102 of 162)

Organism: Homo sapiens

Pathways
De Novo Triacylglycerol Biosynthesis TG(18:1(9Z)/18:4(6Z,9Z,12Z,15Z)/18:1(9Z)) (SMP22481); De Novo Triacylglycerol Biosynthesis TG(18:1(9Z)/18:4(6Z,9Z,12Z,15Z)/18:2(9Z,12Z)) (SMP22486); De Novo Triacylglycerol Biosynthesis TG(18:1(9Z)/18:4(6Z,9Z,12Z,15Z)/18:3(6Z,9Z,12Z)) (SMP22487); De Novo Triacylglycerol Biosynthesis TG(18:1(9Z)/18:4(6Z,9Z,12Z,15Z)/18:3(9Z,12Z,15Z)) (SMP22492); De Novo Triacylglycerol Biosynthesis TG(18:1(9Z)/18:4(6Z,9Z,12Z,15Z)/18:4(6Z,9Z,12Z,15Z)) (SMP22493); De Novo Triacylglycerol Biosynthesis TG(18:1(9Z)/18:4(6Z,9Z,12Z,15Z)/20:1(11Z)) (SMP22482); De Novo Triacylglycerol Biosynthesis TG(18:1(9Z)/18:4(6Z,9Z,12Z,15Z)/20:2(11Z,14Z)) (SMP33152); De Novo Triacylglycerol Biosynthesis TG(18:1(9Z)/18:4(6Z,9Z,12Z,15Z)/20:3(5Z,8Z,11Z)) (SMP22483); De Novo Triacylglycerol Biosynthesis TG(18:1(9Z)/18:4(6Z,9Z,12Z,15Z)/20:3(8Z,11Z,14Z)) (SMP33153); De Novo Triacylglycerol Biosynthesis TG(18:1(9Z)/18:4(6Z,9Z,12Z,15Z)/20:4(5Z,8Z,11Z,14Z)) (SMP22488); De Novo Triacylglycerol Biosynthesis TG(18:1(9Z)/18:4(6Z,9Z,12Z,15Z)/20:4(8Z,11Z,14Z,17Z)) (SMP22494); De Novo Triacylglycerol Biosynthesis TG(18:1(9Z)/18:4(6Z,9Z,12Z,15Z)/20:5(5Z,8Z,11Z,14Z,17Z)) (SMP22495); De Novo Triacylglycerol Biosynthesis TG(18:1(9Z)/18:4(6Z,9Z,12Z,15Z)/22:1(13Z)) (SMP22484); De Novo Triacylglycerol Biosynthesis TG(18:1(9Z)/18:4(6Z,9Z,12Z,15Z)/22:2(13Z,16Z)) (SMP22489); De Novo Triacylglycerol Biosynthesis TG(18:1(9Z)/18:4(6Z,9Z,12Z,15Z)/22:4(7Z,10Z,13Z,16Z)) (SMP22490); De Novo Triacylglycerol Biosynthesis TG(18:1(9Z)/18:4(6Z,9Z,12Z,15Z)/22:5(4Z,7Z,10Z,13Z,16Z)) (SMP22491); De Novo Triacylglycerol Biosynthesis TG(18:1(9Z)/18:4(6Z,9Z,12Z,15Z)/22:5(7Z,10Z,13Z,16Z,19Z)) (SMP22496); De Novo Triacylglycerol Biosynthesis TG(18:1(9Z)/18:4(6Z,9Z,12Z,15Z)/22:6(4Z,7Z,10Z,13Z,16Z,19Z)) (SMP22497); De Novo Triacylglycerol Biosynthesis TG(18:1(9Z)/18:4(6Z,9Z,12Z,15Z)/24:1(15Z)) (SMP22485); De Novo Triacylglycerol Biosynthesis TG(18:1(9Z)/20:0/18:1(9Z)) (SMP22197); De Novo Triacylglycerol Biosynthesis TG(18:1(9Z)/20:0/18:2(9Z,12Z)) (SMP22201); De Novo Triacylglycerol Biosynthesis TG(18:1(9Z)/20:0/18:3(6Z,9Z,12Z)) (SMP22202); De Novo Triacylglycerol Biosynthesis TG(18:1(9Z)/20:0/18:3(9Z,12Z,15Z)) (SMP22206); De Novo Triacylglycerol Biosynthesis TG(18:1(9Z)/20:0/18:4(6Z,9Z,12Z,15Z)) (SMP22207); De Novo Triacylglycerol Biosynthesis TG(18:1(9Z)/20:0/20:0) (SMP15994); De Novo Triacylglycerol Biosynthesis TG(18:1(9Z)/20:0/20:1(11Z)) (SMP15995); De Novo Triacylglycerol Biosynthesis TG(18:1(9Z)/20:0/20:2(11Z,14Z)) (SMP33154); De Novo Triacylglycerol Biosynthesis TG(18:1(9Z)/20:0/20:3(5Z,8Z,11Z)) (SMP22198); De Novo Triacylglycerol Biosynthesis TG(18:1(9Z)/20:0/20:3(8Z,11Z,14Z)) (SMP33155); De Novo Triacylglycerol Biosynthesis TG(18:1(9Z)/20:0/20:4(5Z,8Z,11Z,14Z)) (SMP15996); De Novo Triacylglycerol Biosynthesis TG(18:1(9Z)/20:0/20:4(8Z,11Z,14Z,17Z)) (SMP22208); De Novo Triacylglycerol Biosynthesis TG(18:1(9Z)/20:0/20:5(5Z,8Z,11Z,14Z,17Z)) (SMP22209); De Novo Triacylglycerol Biosynthesis TG(18:1(9Z)/20:0/22:1(13Z)) (SMP22199); De Novo Triacylglycerol Biosynthesis TG(18:1(9Z)/20:0/22:2(13Z,16Z)) (SMP22203); De Novo Triacylglycerol Biosynthesis TG(18:1(9Z)/20:0/22:4(7Z,10Z,13Z,16Z)) (SMP22204); De Novo Triacylglycerol Biosynthesis TG(18:1(9Z)/20:0/22:5(4Z,7Z,10Z,13Z,16Z)) (SMP22205); De Novo Triacylglycerol Biosynthesis TG(18:1(9Z)/20:0/22:5(7Z,10Z,13Z,16Z,19Z)) (SMP22210); De Novo Triacylglycerol Biosynthesis TG(18:1(9Z)/20:0/22:6(4Z,7Z,10Z,13Z,16Z,19Z)) (SMP22211); De Novo Triacylglycerol Biosynthesis TG(18:1(9Z)/20:0/24:1(15Z)) (SMP22200); De Novo Triacylglycerol Biosynthesis TG(18:1(9Z)/20:1(11Z)/18:1(9Z)) (SMP22300); De Novo Triacylglycerol Biosynthesis TG(18:1(9Z)/20:1(11Z)/18:2(9Z,12Z)) (SMP22304); De Novo Triacylglycerol Biosynthesis TG(18:1(9Z)/20:1(11Z)/18:3(6Z,9Z,12Z)) (SMP22305); De Novo Triacylglycerol Biosynthesis TG(18:1(9Z)/20:1(11Z)/18:3(9Z,12Z,15Z)) (SMP22309); De Novo Triacylglycerol Biosynthesis TG(18:1(9Z)/20:1(11Z)/18:4(6Z,9Z,12Z,15Z)) (SMP22310); De Novo Triacylglycerol Biosynthesis TG(18:1(9Z)/20:1(11Z)/20:1(11Z)) (SMP16002); De Novo Triacylglycerol Biosynthesis TG(18:1(9Z)/20:1(11Z)/20:2(11Z,14Z)) (SMP33156); De Novo Triacylglycerol Biosynthesis TG(18:1(9Z)/20:1(11Z)/20:3(5Z,8Z,11Z)) (SMP22301); De Novo Triacylglycerol Biosynthesis TG(18:1(9Z)/20:1(11Z)/20:3(8Z,11Z,14Z)) (SMP33157); De Novo Triacylglycerol Biosynthesis TG(18:1(9Z)/20:1(11Z)/20:4(5Z,8Z,11Z,14Z)) (SMP16003); De Novo Triacylglycerol Biosynthesis TG(18:1(9Z)/20:1(11Z)/20:4(8Z,11Z,14Z,17Z)) (SMP22311); De Novo Triacylglycerol Biosynthesis TG(18:1(9Z)/20:1(11Z)/20:5(5Z,8Z,11Z,14Z,17Z)) (SMP22312); De Novo Triacylglycerol Biosynthesis TG(18:1(9Z)/20:1(11Z)/22:1(13Z)) (SMP22302); De Novo Triacylglycerol Biosynthesis TG(18:1(9Z)/20:1(11Z)/22:2(13Z,16Z)) (SMP22306); De Novo Triacylglycerol Biosynthesis TG(18:1(9Z)/20:1(11Z)/22:4(7Z,10Z,13Z,16Z)) (SMP22307); De Novo Triacylglycerol Biosynthesis TG(18:1(9Z)/20:1(11Z)/22:5(4Z,7Z,10Z,13Z,16Z)) (SMP22308); De Novo Triacylglycerol Biosynthesis TG(18:1(9Z)/20:1(11Z)/22:5(7Z,10Z,13Z,16Z,19Z)) (SMP22313); De Novo Triacylglycerol Biosynthesis TG(18:1(9Z)/20:1(11Z)/22:6(4Z,7Z,10Z,13Z,16Z,19Z)) (SMP22314); De Novo Triacylglycerol Biosynthesis TG(18:1(9Z)/20:1(11Z)/24:1(15Z)) (SMP22303); De Novo Triacylglycerol Biosynthesis TG(18:1(9Z)/20:2(11Z,14Z)/18:1(9Z)) (SMP33158); De Novo Triacylglycerol Biosynthesis TG(18:1(9Z)/20:2(11Z,14Z)/18:2(9Z,12Z)) (SMP33159); De Novo Triacylglycerol Biosynthesis TG(18:1(9Z)/20:2(11Z,14Z)/18:3(6Z,9Z,12Z)) (SMP33160); De Novo Triacylglycerol Biosynthesis TG(18:1(9Z)/20:2(11Z,14Z)/18:3(9Z,12Z,15Z)) (SMP33161); De Novo Triacylglycerol Biosynthesis TG(18:1(9Z)/20:2(11Z,14Z)/18:4(6Z,9Z,12Z,15Z)) (SMP33162); De Novo Triacylglycerol Biosynthesis TG(18:1(9Z)/20:2(11Z,14Z)/20:1(11Z)) (SMP33163); De Novo Triacylglycerol Biosynthesis TG(18:1(9Z)/20:2(11Z,14Z)/20:2(11Z,14Z)) (SMP33164); De Novo Triacylglycerol Biosynthesis TG(18:1(9Z)/20:2(11Z,14Z)/20:3(5Z,8Z,11Z)) (SMP33165); De Novo Triacylglycerol Biosynthesis TG(18:1(9Z)/20:2(11Z,14Z)/20:3(8Z,11Z,14Z)) (SMP33166); De Novo Triacylglycerol Biosynthesis TG(18:1(9Z)/20:2(11Z,14Z)/20:4(5Z,8Z,11Z,14Z)) (SMP33167); De Novo Triacylglycerol Biosynthesis TG(18:1(9Z)/20:2(11Z,14Z)/20:4(8Z,11Z,14Z,17Z)) (SMP33168); De Novo Triacylglycerol Biosynthesis TG(18:1(9Z)/20:2(11Z,14Z)/20:5(5Z,8Z,11Z,14Z,17Z)) (SMP33169); De Novo Triacylglycerol Biosynthesis TG(18:1(9Z)/20:2(11Z,14Z)/22:1(13Z)) (SMP33170); De Novo Triacylglycerol Biosynthesis TG(18:1(9Z)/20:2(11Z,14Z)/22:2(13Z,16Z)) (SMP33171); De Novo Triacylglycerol Biosynthesis TG(18:1(9Z)/20:2(11Z,14Z)/22:4(7Z,10Z,13Z,16Z)) (SMP33172); De Novo Triacylglycerol Biosynthesis TG(18:1(9Z)/20:2(11Z,14Z)/22:5(4Z,7Z,10Z,13Z,16Z)) (SMP33173); De Novo Triacylglycerol Biosynthesis TG(18:1(9Z)/20:2(11Z,14Z)/22:5(7Z,10Z,13Z,16Z,19Z)) (SMP33174); De Novo Triacylglycerol Biosynthesis TG(18:1(9Z)/20:2(11Z,14Z)/22:6(4Z,7Z,10Z,13Z,16Z,19Z)) (SMP33175); De Novo Triacylglycerol Biosynthesis TG(18:1(9Z)/20:2(11Z,14Z)/24:1(15Z)) (SMP33176); De Novo Triacylglycerol Biosynthesis TG(18:1(9Z)/20:3(5Z,8Z,11Z)/18:1(9Z)) (SMP22315); De Novo Triacylglycerol Biosynthesis TG(18:1(9Z)/20:3(5Z,8Z,11Z)/18:2(9Z,12Z)) (SMP22320); De Novo Triacylglycerol Biosynthesis TG(18:1(9Z)/20:3(5Z,8Z,11Z)/18:3(6Z,9Z,12Z)) (SMP22321); De Novo Triacylglycerol Biosynthesis TG(18:1(9Z)/20:3(5Z,8Z,11Z)/18:3(9Z,12Z,15Z)) (SMP22326); De Novo Triacylglycerol Biosynthesis TG(18:1(9Z)/20:3(5Z,8Z,11Z)/18:4(6Z,9Z,12Z,15Z)) (SMP22327); De Novo Triacylglycerol Biosynthesis TG(18:1(9Z)/20:3(5Z,8Z,11Z)/20:1(11Z)) (SMP22316); De Novo Triacylglycerol Biosynthesis TG(18:1(9Z)/20:3(5Z,8Z,11Z)/20:2(11Z,14Z)) (SMP33177); De Novo Triacylglycerol Biosynthesis TG(18:1(9Z)/20:3(5Z,8Z,11Z)/20:3(5Z,8Z,11Z)) (SMP22317); De Novo Triacylglycerol Biosynthesis TG(18:1(9Z)/20:3(5Z,8Z,11Z)/20:3(8Z,11Z,14Z)) (SMP33178); De Novo Triacylglycerol Biosynthesis TG(18:1(9Z)/20:3(5Z,8Z,11Z)/20:4(5Z,8Z,11Z,14Z)) (SMP22322); De Novo Triacylglycerol Biosynthesis TG(18:1(9Z)/20:3(5Z,8Z,11Z)/20:4(8Z,11Z,14Z,17Z)) (SMP22328); De Novo Triacylglycerol Biosynthesis TG(18:1(9Z)/20:3(5Z,8Z,11Z)/20:5(5Z,8Z,11Z,14Z,17Z)) (SMP22329); De Novo Triacylglycerol Biosynthesis TG(18:1(9Z)/20:3(5Z,8Z,11Z)/22:1(13Z)) (SMP22318); De Novo Triacylglycerol Biosynthesis TG(18:1(9Z)/20:3(5Z,8Z,11Z)/22:2(13Z,16Z)) (SMP22323); De Novo Triacylglycerol Biosynthesis TG(18:1(9Z)/20:3(5Z,8Z,11Z)/22:4(7Z,10Z,13Z,16Z)) (SMP22324); De Novo Triacylglycerol Biosynthesis TG(18:1(9Z)/20:3(5Z,8Z,11Z)/22:5(4Z,7Z,10Z,13Z,16Z)) (SMP22325); De Novo Triacylglycerol Biosynthesis TG(18:1(9Z)/20:3(5Z,8Z,11Z)/22:5(7Z,10Z,13Z,16Z,19Z)) (SMP22330); De Novo Triacylglycerol Biosynthesis TG(18:1(9Z)/20:3(5Z,8Z,11Z)/22:6(4Z,7Z,10Z,13Z,16Z,19Z)) (SMP22331); De Novo Triacylglycerol Biosynthesis TG(18:1(9Z)/20:3(5Z,8Z,11Z)/24:1(15Z)) (SMP22319); De Novo Triacylglycerol Biosynthesis TG(18:1(9Z)/20:3(8Z,11Z,14Z)/18:1(9Z)) (SMP33179); De Novo Triacylglycerol Biosynthesis TG(18:1(9Z)/20:3(8Z,11Z,14Z)/18:2(9Z,12Z)) (SMP33180); De Novo Triacylglycerol Biosynthesis TG(18:1(9Z)/20:3(8Z,11Z,14Z)/18:3(6Z,9Z,12Z)) (SMP33181); De Novo Triacylglycerol Biosynthesis TG(18:1(9Z)/20:3(8Z,11Z,14Z)/18:3(9Z,12Z,15Z)) (SMP33182); De Novo Triacylglycerol Biosynthesis TG(18:1(9Z)/20:3(8Z,11Z,14Z)/18:4(6Z,9Z,12Z,15Z)) (SMP33183); De Novo Triacylglycerol Biosynthesis TG(18:1(9Z)/20:3(8Z,11Z,14Z)/20:1(11Z)) (SMP33184); De Novo Triacylglycerol Biosynthesis TG(18:1(9Z)/20:3(8Z,11Z,14Z)/20:2(11Z,14Z)) (SMP33185); De Novo Triacylglycerol Biosynthesis TG(18:1(9Z)/20:3(8Z,11Z,14Z)/20:3(5Z,8Z,11Z)) (SMP33186); De Novo Triacylglycerol Biosynthesis TG(18:1(9Z)/20:3(8Z,11Z,14Z)/20:3(8Z,11Z,14Z)) (SMP33187); De Novo Triacylglycerol Biosynthesis TG(18:1(9Z)/20:3(8Z,11Z,14Z)/20:4(5Z,8Z,11Z,14Z)) (SMP33188); De Novo Triacylglycerol Biosynthesis TG(18:1(9Z)/20:3(8Z,11Z,14Z)/20:4(8Z,11Z,14Z,17Z)) (SMP33189); De Novo Triacylglycerol Biosynthesis TG(18:1(9Z)/20:3(8Z,11Z,14Z)/20:5(5Z,8Z,11Z,14Z,17Z)) (SMP33190); De Novo Triacylglycerol Biosynthesis TG(18:1(9Z)/20:3(8Z,11Z,14Z)/22:1(13Z)) (SMP33191); De Novo Triacylglycerol Biosynthesis TG(18:1(9Z)/20:3(8Z,11Z,14Z)/22:2(13Z,16Z)) (SMP33192); De Novo Triacylglycerol Biosynthesis TG(18:1(9Z)/20:3(8Z,11Z,14Z)/22:4(7Z,10Z,13Z,16Z)) (SMP33193); De Novo Triacylglycerol Biosynthesis TG(18:1(9Z)/20:3(8Z,11Z,14Z)/22:5(4Z,7Z,10Z,13Z,16Z)) (SMP33194); De Novo Triacylglycerol Biosynthesis TG(18:1(9Z)/20:3(8Z,11Z,14Z)/22:5(7Z,10Z,13Z,16Z,19Z)) (SMP33195); De Novo Triacylglycerol Biosynthesis TG(18:1(9Z)/20:3(8Z,11Z,14Z)/22:6(4Z,7Z,10Z,13Z,16Z,19Z)) (SMP33196); De Novo Triacylglycerol Biosynthesis TG(18:1(9Z)/20:3(8Z,11Z,14Z)/24:1(15Z)) (SMP33197); De Novo Triacylglycerol Biosynthesis TG(18:1(9Z)/20:4(5Z,8Z,11Z,14Z)/18:1(9Z)) (SMP22397); De Novo Triacylglycerol Biosynthesis TG(18:1(9Z)/20:4(5Z,8Z,11Z,14Z)/18:2(9Z,12Z)) (SMP22402); De Novo Triacylglycerol Biosynthesis TG(18:1(9Z)/20:4(5Z,8Z,11Z,14Z)/18:3(6Z,9Z,12Z)) (SMP22403); De Novo Triacylglycerol Biosynthesis TG(18:1(9Z)/20:4(5Z,8Z,11Z,14Z)/18:3(9Z,12Z,15Z)) (SMP22407); De Novo Triacylglycerol Biosynthesis TG(18:1(9Z)/20:4(5Z,8Z,11Z,14Z)/18:4(6Z,9Z,12Z,15Z)) (SMP22408); De Novo Triacylglycerol Biosynthesis TG(18:1(9Z)/20:4(5Z,8Z,11Z,14Z)/20:1(11Z)) (SMP22398); De Novo Triacylglycerol Biosynthesis TG(18:1(9Z)/20:4(5Z,8Z,11Z,14Z)/20:2(11Z,14Z)) (SMP33198); De Novo Triacylglycerol Biosynthesis TG(18:1(9Z)/20:4(5Z,8Z,11Z,14Z)/20:3(5Z,8Z,11Z)) (SMP22399); De Novo Triacylglycerol Biosynthesis TG(18:1(9Z)/20:4(5Z,8Z,11Z,14Z)/20:3(8Z,11Z,14Z)) (SMP33199); De Novo Triacylglycerol Biosynthesis TG(18:1(9Z)/20:4(5Z,8Z,11Z,14Z)/20:4(5Z,8Z,11Z,14Z)) (SMP16008); De Novo Triacylglycerol Biosynthesis TG(18:1(9Z)/20:4(5Z,8Z,11Z,14Z)/20:4(8Z,11Z,14Z,17Z)) (SMP22409); De Novo Triacylglycerol Biosynthesis TG(18:1(9Z)/20:4(5Z,8Z,11Z,14Z)/20:5(5Z,8Z,11Z,14Z,17Z)) (SMP22410); De Novo Triacylglycerol Biosynthesis TG(18:1(9Z)/20:4(5Z,8Z,11Z,14Z)/22:1(13Z)) (SMP22400); De Novo Triacylglycerol Biosynthesis TG(18:1(9Z)/20:4(5Z,8Z,11Z,14Z)/22:2(13Z,16Z)) (SMP22404); De Novo Triacylglycerol Biosynthesis TG(18:1(9Z)/20:4(5Z,8Z,11Z,14Z)/22:4(7Z,10Z,13Z,16Z)) (SMP22405); De Novo Triacylglycerol Biosynthesis TG(18:1(9Z)/20:4(5Z,8Z,11Z,14Z)/22:5(4Z,7Z,10Z,13Z,16Z)) (SMP22406); De Novo Triacylglycerol Biosynthesis TG(18:1(9Z)/20:4(5Z,8Z,11Z,14Z)/22:5(7Z,10Z,13Z,16Z,19Z)) (SMP22411); De Novo Triacylglycerol Biosynthesis TG(18:1(9Z)/20:4(5Z,8Z,11Z,14Z)/22:6(4Z,7Z,10Z,13Z,16Z,19Z)) (SMP22412); De Novo Triacylglycerol Biosynthesis TG(18:1(9Z)/20:4(5Z,8Z,11Z,14Z)/24:1(15Z)) (SMP22401); De Novo Triacylglycerol Biosynthesis TG(18:1(9Z)/20:4(8Z,11Z,14Z,17Z)/18:1(9Z)) (SMP22498); De Novo Triacylglycerol Biosynthesis TG(18:1(9Z)/20:4(8Z,11Z,14Z,17Z)/18:2(9Z,12Z)) (SMP22503); De Novo Triacylglycerol Biosynthesis TG(18:1(9Z)/20:4(8Z,11Z,14Z,17Z)/18:3(6Z,9Z,12Z)) (SMP22504); De Novo Triacylglycerol Biosynthesis TG(18:1(9Z)/20:4(8Z,11Z,14Z,17Z)/18:3(9Z,12Z,15Z)) (SMP22509); De Novo Triacylglycerol Biosynthesis TG(18:1(9Z)/20:4(8Z,11Z,14Z,17Z)/18:4(6Z,9Z,12Z,15Z)) (SMP22510); De Novo Triacylglycerol Biosynthesis TG(18:1(9Z)/20:4(8Z,11Z,14Z,17Z)/20:1(11Z)) (SMP22499); De Novo Triacylglycerol Biosynthesis TG(18:1(9Z)/20:4(8Z,11Z,14Z,17Z)/20:2(11Z,14Z)) (SMP33200); De Novo Triacylglycerol Biosynthesis TG(18:1(9Z)/20:4(8Z,11Z,14Z,17Z)/20:3(5Z,8Z,11Z)) (SMP22500); De Novo Triacylglycerol Biosynthesis TG(18:1(9Z)/20:4(8Z,11Z,14Z,17Z)/20:3(8Z,11Z,14Z)) (SMP33201); De Novo Triacylglycerol Biosynthesis TG(18:1(9Z)/20:4(8Z,11Z,14Z,17Z)/20:4(5Z,8Z,11Z,14Z)) (SMP22505); De Novo Triacylglycerol Biosynthesis TG(18:1(9Z)/20:4(8Z,11Z,14Z,17Z)/20:4(8Z,11Z,14Z,17Z)) (SMP22511); De Novo Triacylglycerol Biosynthesis TG(18:1(9Z)/20:4(8Z,11Z,14Z,17Z)/20:5(5Z,8Z,11Z,14Z,17Z)) (SMP22512); De Novo Triacylglycerol Biosynthesis TG(18:1(9Z)/20:4(8Z,11Z,14Z,17Z)/22:1(13Z)) (SMP22501); De Novo Triacylglycerol Biosynthesis TG(18:1(9Z)/20:4(8Z,11Z,14Z,17Z)/22:2(13Z,16Z)) (SMP22506); De Novo Triacylglycerol Biosynthesis TG(18:1(9Z)/20:4(8Z,11Z,14Z,17Z)/22:4(7Z,10Z,13Z,16Z)) (SMP22507); De Novo Triacylglycerol Biosynthesis TG(18:1(9Z)/20:4(8Z,11Z,14Z,17Z)/22:5(4Z,7Z,10Z,13Z,16Z)) (SMP22508); De Novo Triacylglycerol Biosynthesis TG(18:1(9Z)/20:4(8Z,11Z,14Z,17Z)/22:5(7Z,10Z,13Z,16Z,19Z)) (SMP22513); De Novo Triacylglycerol Biosynthesis TG(18:1(9Z)/20:4(8Z,11Z,14Z,17Z)/22:6(4Z,7Z,10Z,13Z,16Z,19Z)) (SMP22514); De Novo Triacylglycerol Biosynthesis TG(18:1(9Z)/20:4(8Z,11Z,14Z,17Z)/24:1(15Z)) (SMP22502); De Novo Triacylglycerol Biosynthesis TG(18:1(9Z)/20:5(5Z,8Z,11Z,14Z,17Z)/18:1(9Z)) (SMP22515); De Novo Triacylglycerol Biosynthesis TG(18:1(9Z)/20:5(5Z,8Z,11Z,14Z,17Z)/18:2(9Z,12Z)) (SMP22520); De Novo Triacylglycerol Biosynthesis TG(18:1(9Z)/20:5(5Z,8Z,11Z,14Z,17Z)/18:3(6Z,9Z,12Z)) (SMP22521); De Novo Triacylglycerol Biosynthesis TG(18:1(9Z)/20:5(5Z,8Z,11Z,14Z,17Z)/18:3(9Z,12Z,15Z)) (SMP22526); De Novo Triacylglycerol Biosynthesis TG(18:1(9Z)/20:5(5Z,8Z,11Z,14Z,17Z)/18:4(6Z,9Z,12Z,15Z)) (SMP22527); De Novo Triacylglycerol Biosynthesis TG(18:1(9Z)/20:5(5Z,8Z,11Z,14Z,17Z)/20:1(11Z)) (SMP22516); De Novo Triacylglycerol Biosynthesis TG(18:1(9Z)/20:5(5Z,8Z,11Z,14Z,17Z)/20:2(11Z,14Z)) (SMP33202); De Novo Triacylglycerol Biosynthesis TG(18:1(9Z)/20:5(5Z,8Z,11Z,14Z,17Z)/20:3(5Z,8Z,11Z)) (SMP22517); De Novo Triacylglycerol Biosynthesis TG(18:1(9Z)/20:5(5Z,8Z,11Z,14Z,17Z)/20:3(8Z,11Z,14Z)) (SMP33203); De Novo Triacylglycerol Biosynthesis TG(18:1(9Z)/20:5(5Z,8Z,11Z,14Z,17Z)/20:4(5Z,8Z,11Z,14Z)) (SMP22522); De Novo Triacylglycerol Biosynthesis TG(18:1(9Z)/20:5(5Z,8Z,11Z,14Z,17Z)/20:4(8Z,11Z,14Z,17Z)) (SMP22528); De Novo Triacylglycerol Biosynthesis TG(18:1(9Z)/20:5(5Z,8Z,11Z,14Z,17Z)/20:5(5Z,8Z,11Z,14Z,17Z)) (SMP22529); De Novo Triacylglycerol Biosynthesis TG(18:1(9Z)/20:5(5Z,8Z,11Z,14Z,17Z)/22:1(13Z)) (SMP22518); De Novo Triacylglycerol Biosynthesis TG(18:1(9Z)/20:5(5Z,8Z,11Z,14Z,17Z)/22:2(13Z,16Z)) (SMP22523); De Novo Triacylglycerol Biosynthesis TG(18:1(9Z)/20:5(5Z,8Z,11Z,14Z,17Z)/22:4(7Z,10Z,13Z,16Z)) (SMP22524); De Novo Triacylglycerol Biosynthesis TG(18:1(9Z)/20:5(5Z,8Z,11Z,14Z,17Z)/22:5(4Z,7Z,10Z,13Z,16Z)) (SMP22525); De Novo Triacylglycerol Biosynthesis TG(18:1(9Z)/20:5(5Z,8Z,11Z,14Z,17Z)/22:5(7Z,10Z,13Z,16Z,19Z)) (SMP22530); De Novo Triacylglycerol Biosynthesis TG(18:1(9Z)/20:5(5Z,8Z,11Z,14Z,17Z)/22:6(4Z,7Z,10Z,13Z,16Z,19Z)) (SMP22531); De Novo Triacylglycerol Biosynthesis TG(18:1(9Z)/20:5(5Z,8Z,11Z,14Z,17Z)/24:1(15Z)) (SMP22519); De Novo Triacylglycerol Biosynthesis TG(18:1(9Z)/22:0/18:1(9Z)) (SMP22212); De Novo Triacylglycerol Biosynthesis TG(18:1(9Z)/22:0/18:2(9Z,12Z)) (SMP22217); De Novo Triacylglycerol Biosynthesis TG(18:1(9Z)/22:0/18:3(6Z,9Z,12Z)) (SMP22218); De Novo Triacylglycerol Biosynthesis TG(18:1(9Z)/22:0/18:3(9Z,12Z,15Z)) (SMP22223); De Novo Triacylglycerol Biosynthesis TG(18:1(9Z)/22:0/18:4(6Z,9Z,12Z,15Z)) (SMP22224); De Novo Triacylglycerol Biosynthesis TG(18:1(9Z)/22:0/20:1(11Z)) (SMP22213); De Novo Triacylglycerol Biosynthesis TG(18:1(9Z)/22:0/20:2(11Z,14Z)) (SMP33204); De Novo Triacylglycerol Biosynthesis TG(18:1(9Z)/22:0/20:3(5Z,8Z,11Z)) (SMP22214); De Novo Triacylglycerol Biosynthesis TG(18:1(9Z)/22:0/20:3(8Z,11Z,14Z)) (SMP33205); De Novo Triacylglycerol Biosynthesis TG(18:1(9Z)/22:0/20:4(5Z,8Z,11Z,14Z)) (SMP22219); De Novo Triacylglycerol Biosynthesis TG(18:1(9Z)/22:0/20:4(8Z,11Z,14Z,17Z)) (SMP22225); De Novo Triacylglycerol Biosynthesis TG(18:1(9Z)/22:0/20:5(5Z,8Z,11Z,14Z,17Z)) (SMP22226); De Novo Triacylglycerol Biosynthesis TG(18:1(9Z)/22:0/22:1(13Z)) (SMP22215); De Novo Triacylglycerol Biosynthesis TG(18:1(9Z)/22:0/22:2(13Z,16Z)) (SMP22220); De Novo Triacylglycerol Biosynthesis TG(18:1(9Z)/22:0/22:4(7Z,10Z,13Z,16Z)) (SMP22221); De Novo Triacylglycerol Biosynthesis TG(18:1(9Z)/22:0/22:5(4Z,7Z,10Z,13Z,16Z)) (SMP22222); De Novo Triacylglycerol Biosynthesis TG(18:1(9Z)/22:0/22:5(7Z,10Z,13Z,16Z,19Z)) (SMP22227); De Novo Triacylglycerol Biosynthesis TG(18:1(9Z)/22:0/22:6(4Z,7Z,10Z,13Z,16Z,19Z)) (SMP22228); De Novo Triacylglycerol Biosynthesis TG(18:1(9Z)/22:0/24:1(15Z)) (SMP22216); De Novo Triacylglycerol Biosynthesis TG(18:1(9Z)/22:1(13Z)/18:1(9Z)) (SMP22332); De Novo Triacylglycerol Biosynthesis TG(18:1(9Z)/22:1(13Z)/18:2(9Z,12Z)) (SMP22337); De Novo Triacylglycerol Biosynthesis TG(18:1(9Z)/22:1(13Z)/18:3(6Z,9Z,12Z)) (SMP22338); De Novo Triacylglycerol Biosynthesis TG(18:1(9Z)/22:1(13Z)/18:3(9Z,12Z,15Z)) (SMP22343); De Novo Triacylglycerol Biosynthesis TG(18:1(9Z)/22:1(13Z)/18:4(6Z,9Z,12Z,15Z)) (SMP22344); De Novo Triacylglycerol Biosynthesis TG(18:1(9Z)/22:1(13Z)/20:1(11Z)) (SMP22333); De Novo Triacylglycerol Biosynthesis TG(18:1(9Z)/22:1(13Z)/20:2(11Z,14Z)) (SMP33206); De Novo Triacylglycerol Biosynthesis TG(18:1(9Z)/22:1(13Z)/20:3(5Z,8Z,11Z)) (SMP22334); De Novo Triacylglycerol Biosynthesis TG(18:1(9Z)/22:1(13Z)/20:3(8Z,11Z,14Z)) (SMP33207); De Novo Triacylglycerol Biosynthesis TG(18:1(9Z)/22:1(13Z)/20:4(5Z,8Z,11Z,14Z)) (SMP22339); De Novo Triacylglycerol Biosynthesis TG(18:1(9Z)/22:1(13Z)/20:4(8Z,11Z,14Z,17Z)) (SMP22345); De Novo Triacylglycerol Biosynthesis TG(18:1(9Z)/22:1(13Z)/20:5(5Z,8Z,11Z,14Z,17Z)) (SMP22346); De Novo Triacylglycerol Biosynthesis TG(18:1(9Z)/22:1(13Z)/22:1(13Z)) (SMP22335); De Novo Triacylglycerol Biosynthesis TG(18:1(9Z)/22:1(13Z)/22:2(13Z,16Z)) (SMP22340); De Novo Triacylglycerol Biosynthesis TG(18:1(9Z)/22:1(13Z)/22:4(7Z,10Z,13Z,16Z)) (SMP22341); De Novo Triacylglycerol Biosynthesis TG(18:1(9Z)/22:1(13Z)/22:5(4Z,7Z,10Z,13Z,16Z)) (SMP22342); De Novo Triacylglycerol Biosynthesis TG(18:1(9Z)/22:1(13Z)/22:5(7Z,10Z,13Z,16Z,19Z)) (SMP22347); De Novo Triacylglycerol Biosynthesis TG(18:1(9Z)/22:1(13Z)/22:6(4Z,7Z,10Z,13Z,16Z,19Z)) (SMP22348); De Novo Triacylglycerol Biosynthesis TG(18:1(9Z)/22:1(13Z)/24:1(15Z)) (SMP22336); De Novo Triacylglycerol Biosynthesis TG(18:1(9Z)/22:2(13Z,16Z)/18:1(9Z)) (SMP22413); De Novo Triacylglycerol Biosynthesis TG(18:1(9Z)/22:2(13Z,16Z)/18:2(9Z,12Z)) (SMP22418); De Novo Triacylglycerol Biosynthesis TG(18:1(9Z)/22:2(13Z,16Z)/18:3(6Z,9Z,12Z)) (SMP22419); De Novo Triacylglycerol Biosynthesis TG(18:1(9Z)/22:2(13Z,16Z)/18:3(9Z,12Z,15Z)) (SMP22424); De Novo Triacylglycerol Biosynthesis TG(18:1(9Z)/22:2(13Z,16Z)/18:4(6Z,9Z,12Z,15Z)) (SMP22425); De Novo Triacylglycerol Biosynthesis TG(18:1(9Z)/22:2(13Z,16Z)/20:1(11Z)) (SMP22414); De Novo Triacylglycerol Biosynthesis TG(18:1(9Z)/22:2(13Z,16Z)/20:2(11Z,14Z)) (SMP33208); De Novo Triacylglycerol Biosynthesis TG(18:1(9Z)/22:2(13Z,16Z)/20:3(5Z,8Z,11Z)) (SMP22415); De Novo Triacylglycerol Biosynthesis TG(18:1(9Z)/22:2(13Z,16Z)/20:3(8Z,11Z,14Z)) (SMP33209); De Novo Triacylglycerol Biosynthesis TG(18:1(9Z)/22:2(13Z,16Z)/20:4(5Z,8Z,11Z,14Z)) (SMP22420); De Novo Triacylglycerol Biosynthesis TG(18:1(9Z)/22:2(13Z,16Z)/20:4(8Z,11Z,14Z,17Z)) (SMP22426); De Novo Triacylglycerol Biosynthesis TG(18:1(9Z)/22:2(13Z,16Z)/20:5(5Z,8Z,11Z,14Z,17Z)) (SMP22427); De Novo Triacylglycerol Biosynthesis TG(18:1(9Z)/22:2(13Z,16Z)/22:1(13Z)) (SMP22416); De Novo Triacylglycerol Biosynthesis TG(18:1(9Z)/22:2(13Z,16Z)/22:2(13Z,16Z)) (SMP22421); De Novo Triacylglycerol Biosynthesis TG(18:1(9Z)/22:2(13Z,16Z)/22:4(7Z,10Z,13Z,16Z)) (SMP22422); De Novo Triacylglycerol Biosynthesis TG(18:1(9Z)/22:2(13Z,16Z)/22:5(4Z,7Z,10Z,13Z,16Z)) (SMP22423); De Novo Triacylglycerol Biosynthesis TG(18:1(9Z)/22:2(13Z,16Z)/22:5(7Z,10Z,13Z,16Z,19Z)) (SMP22428); De Novo Triacylglycerol Biosynthesis TG(18:1(9Z)/22:2(13Z,16Z)/22:6(4Z,7Z,10Z,13Z,16Z,19Z)) (SMP22429); De Novo Triacylglycerol Biosynthesis TG(18:1(9Z)/22:2(13Z,16Z)/24:1(15Z)) (SMP22417); De Novo Triacylglycerol Biosynthesis TG(18:1(9Z)/22:4(7Z,10Z,13Z,16Z)/18:1(9Z)) (SMP22430); De Novo Triacylglycerol Biosynthesis TG(18:1(9Z)/22:4(7Z,10Z,13Z,16Z)/18:2(9Z,12Z)) (SMP22435); De Novo Triacylglycerol Biosynthesis TG(18:1(9Z)/22:4(7Z,10Z,13Z,16Z)/18:3(6Z,9Z,12Z)) (SMP22436); De Novo Triacylglycerol Biosynthesis TG(18:1(9Z)/22:4(7Z,10Z,13Z,16Z)/18:3(9Z,12Z,15Z)) (SMP22441); De Novo Triacylglycerol Biosynthesis TG(18:1(9Z)/22:4(7Z,10Z,13Z,16Z)/18:4(6Z,9Z,12Z,15Z)) (SMP22442); De Novo Triacylglycerol Biosynthesis TG(18:1(9Z)/22:4(7Z,10Z,13Z,16Z)/20:1(11Z)) (SMP22431); De Novo Triacylglycerol Biosynthesis TG(18:1(9Z)/22:4(7Z,10Z,13Z,16Z)/20:2(11Z,14Z)) (SMP33210); De Novo Triacylglycerol Biosynthesis TG(18:1(9Z)/22:4(7Z,10Z,13Z,16Z)/20:3(5Z,8Z,11Z)) (SMP22432); De Novo Triacylglycerol Biosynthesis TG(18:1(9Z)/22:4(7Z,10Z,13Z,16Z)/20:3(8Z,11Z,14Z)) (SMP33211); De Novo Triacylglycerol Biosynthesis TG(18:1(9Z)/22:4(7Z,10Z,13Z,16Z)/20:4(5Z,8Z,11Z,14Z)) (SMP22437); De Novo Triacylglycerol Biosynthesis TG(18:1(9Z)/22:4(7Z,10Z,13Z,16Z)/20:4(8Z,11Z,14Z,17Z)) (SMP22443)